One subsystem of AGORA2 Escherichia coli P0304777 8, a genome-scale metabolic model of Escherichia coli P0304777 8, version 2.01: 15 reactions and 17 genes.

1. 5aizc decarboxylase, EC 4.1.1.21
   5-amino-1-(5-phospho-D-ribosyl)imidazole-4-carboxylate + H+ -> 5-amino-1-(5-phospho-D-ribosyl)imidazole + CO2  (cytosol)
   Genes: (ECP03047778_RS02470 and ECP03047778_RS02475) or ECP03047778_RS02470 or ECP03047778_RS02475

2. Adenosine Deaminase, EC 3.5.4.4
   Adenosine + H2O + H+ -> Inosine + Ammonium  (cytosol)
   Genes: ECP03047778_RS08440

3. Purine-Nucleoside Phosphorylase (Inosine), EC 2.4.2.1, 2.4.2.15
   Inosine + phosphate <-> Hypoxanthine + alpha-D-Ribose 1-phosphate  (cytosol)
   Genes: ECP03047778_RS23290 or ECP03047778_RS12475

4. Purine-Nucleoside Phosphorylase (Deoxyinosine), EC 2.4.2.1, 2.4.2.4
   Deoxyinosine + phosphate <-> 2-Deoxy-D-ribose 1-phosphate + Hypoxanthine  (cytosol)
   Genes: ECP03047778_RS23290 or ECP03047778_RS12475

5. Purine-Nucleoside Phosphorylase (Deoxyadenosine), EC 2.4.2.1
   2-deoxyadenosine + phosphate <-> 2-Deoxy-D-ribose 1-phosphate + Adenine  (cytosol)
   Genes: ECP03047778_RS23290 or ECP03047778_RS12475

6. Purine-Nucleoside Phosphorylase (Deoxyguanosine), EC 2.4.2.1, 2.4.2.4
   Deoxyguanosine + phosphate <-> 2-Deoxy-D-ribose 1-phosphate + Guanine  (cytosol)
   Genes: ECP03047778_RS23290 or ECP03047778_RS12475

7. Guanine Deaminase, EC 3.5.4.3
   Guanine + H2O + H+ -> Ammonium + Xanthine  (cytosol)
   Genes: ECP03047778_RS15075

8. Xanthine phosphoribosyltransferase, reversible, EC 2.4.2.22, 2.4.2.8
   Diphosphate + Xanthosine 5-phosphate <-> 5-Phospho-alpha-D-ribose 1-diphosphate + Xanthine  (cytosol)
   Genes: ECP03047778_RS00620 or ECP03047778_RS01225

9. Xanthine:NAD+ Oxidoreductase, EC 1.17.1.4
   H2O + NAD+ + Xanthine -> H+ + NADH + Urate  (cytosol)
   Genes: ECP03047778_RS01335 or (ECP03047778_RS14990 and ECP03047778_RS15000 and ECP03047778_RS14995)

10. Purine-Nucleoside Phosphorylase (Guanosine), EC 2.4.2.1, 2.4.2.15
   Guanosine + phosphate <-> Guanine + alpha-D-Ribose 1-phosphate  (cytosol)
   Genes: ECP03047778_RS23290 or ECP03047778_RS12475

11. adenosine hydrolase, EC 3.2.2.8
   Adenosine + H2O -> Adenine + D-ribose  (cytosol)
   Genes: ECP03047778_RS00130 or ECP03047778_RS11300

12. allantoinase, EC 3.5.2.5
   Allantoin + H2O -> allantoate + H+  (cytosol)
   Genes: ECP03047778_RS02420

13. 5-Nucleotidase (IMP), EC 3.1.3.5, 3.1.3.99
   H2O + IMP -> Inosine + phosphate  (cytosol)
   Genes: ECP03047778_RS02295

14. ureidoglycolate dehydrogenase, EC 1.1.1.154
   NAD+ + (-)-Ureidoglycolate -> H+ + NADH + Oxalureate  (cytosol)
   Genes: ECP03047778_RS02445

15. (S)-urdglyc[c]:nad[c]P+ oxidoreductase, EC 1.1.1.154
   NADP+ + (-)-Ureidoglycolate <-> H+ + NADPH + Oxalureate  (cytosol)
   Genes: ECP03047778_RS02445

Genes: ECP03047778_RS02470, ECP03047778_RS02475, ECP03047778_RS08440, ECP03047778_RS00130, ECP03047778_RS11300, ECP03047778_RS02420, ECP03047778_RS15075, ECP03047778_RS02295, ECP03047778_RS23290, ECP03047778_RS12475, ECP03047778_RS02445, ECP03047778_RS00620, ECP03047778_RS01225, ECP03047778_RS01335, ECP03047778_RS14990, ECP03047778_RS15000, ECP03047778_RS14995

Subsystem: Purine catabolism